Path2Models BMID000000140507: Polycyclic aromatic hydrocarbon degradation
Organism: Listeria monocytogenes serotype 4b (strain F2365)
3 reactions and 1 gene.
The model assigns no subsystems; reactions are grouped by the KEGG pathway of their KEGG reaction, so a group may be only a fragment of its pathway. Arrows are two-way because the pipeline did not curate directions.

reaction | equation | compartment | EC | gene rule | PMID
R05657 | 1-phenanthrol + CH3-R <=> L-argininium(1+) + 1-methoxyphenanthrene | intracellular | 2.1.1.- | LMOf2365_1727 | -
R09180 | CH3-R + 1-Hydroxy-6-methoxypyrene <=> 1,6-Dimethoxypyrene + L-argininium(1+) | intracellular | 2.1.1.- | LMOf2365_1727 | -
R09177 | H(+) + S-adenosyl-L-homocysteine + 1-Methoxypyrene <=> S-adenosyl-L-methionine + 1-Hydroxypyrene | intracellular | 2.1.1.- | LMOf2365_1727 | -